akk_GCF_023516715.1 (Zhangjyfree/fast-mic-manuscript): erythro-tetrahydrobiopterin biosynthesis I
Organism: an organism or community that the file does not name
5 reactions and 1 gene.

- H2O + GTP → 2 H+ + Formate + 7,8-Dihydroneopterin 3'-triphosphate in the cytosol. GTP 7,8-8,9-dihydrolase (EC 3.5.4.16), encoded by NZ_JAMGSI010000001_1_1439. KEGG R00424; MetaNetX MNXR100453.
- H2O + Formamidopyrimidine nucleoside triphosphate ⇌ H+ + Formate + 2,5-Diaminopyrimidine nucleoside triphosphate in the cytosol. formamidopyrimidine nucleoside triphosphate amidohydrolase (EC 3.5.4.16), encoded by NZ_JAMGSI010000001_1_1439. MetaNetX MNXR105382.
- 2,5-Diaminopyrimidine nucleoside triphosphate ⇌ 2,5-Diamino-6-(5'-triphosphoryl-3',4'-trihydroxy-2'-oxopentyl)- amino-4-oxopyrimidine in the cytosol. 2,5-Diaminopyrimidine nucleoside triphosphate mutase (EC 3.5.4.16), encoded by NZ_JAMGSI010000001_1_1439. KEGG R05048; MetaNetX MNXR105383.
- 2,5-Diamino-6-(5'-triphosphoryl-3',4'-trihydroxy-2'-oxopentyl)- amino-4-oxopyrimidine → H2O + 7,8-Dihydroneopterin 3'-triphosphate in the cytosol. 2-Amino-4-hydroxy-6-(erythro-1,2,3-trihydroxypropyl) dihydropteridine triphosphate hydrolase (EC 3.5.4.16), encoded by NZ_JAMGSI010000001_1_1439. KEGG R04639; MetaNetX MNXR105370.
- H2O + GTP → H+ + Formamidopyrimidine nucleoside triphosphate in the cytosol. GTP 8,9-hydrolase (EC 3.5.4.16), encoded by NZ_JAMGSI010000001_1_1439. MetaNetX MNXR105308.